Cardiolipin Biosynthesis CL(12:0/14:1(11Z)/18:1(11Z)/26:1(9Z)) (PW006505)

Organism: Saccharomyces cerevisiae S288C
Source: YMDB

Reactions of these enzymes among the pathway's metabolites:
1. PA(12:0/14:1(11Z)) + Hydrogen Ion + Cytidine triphosphate => Pyrophosphate + CDP-DG(12:0/14:1(11Z)); enzyme: Phosphatidate cytidylyltransferase (CDS1), Phosphatidate cytidylyltransferase, mitochondrial (TAM41)
2. CDP-DG(12:0/14:1(11Z)) + Glycerol 3-phosphate => PGP(16:0/16:0) + Hydrogen Ion + Cytidine monophosphate; enzyme: CDP-diacylglycerol--glycerol-3-phosphate 3-phosphatidyltransferase (PGS1)
3. PGP(16:0/16:0) + water => phosphate + PG(16:0/16:0); enzyme: Phosphatidylglycerophosphatase GEP4, mitochondrial (GEP4)
4. PG(16:0/16:0) + CDP-DG(18:1(11Z)/26:1(9Z)) => Cytidine monophosphate + Hydrogen Ion + CL(12:0/14:1(11Z)/18:1(11Z)/26:1(9Z)); enzyme: Cardiolipin synthase (CRD1)
5. CL(12:0/14:1(11Z)/18:1(11Z)/26:1(9Z)) => 1-MLCL(0:0/16:0/16:0/16:0); enzyme: Cld1p (N1P9W4)
6. 2-MLCL(16:0/16:0/16:0/0:0) => CL(12:0/14:1(11Z)/18:1(11Z)/26:1(9Z)); enzyme: Taz1p (N1NWI7)

Proteins:
Probable 1-acyl-sn-glycerol-3-phosphate acyltransferase (SLC1, YDL052C, P33333); Glycerol-3-phosphate O-acyltransferase 1 (GPT1, YBL011W, P32784); Glycerol-3-phosphate O-acyltransferase 2 (GPT2, YKR067W, P36148); Lysophospholipid acyltransferase (ALE1, YOR175C, Q08548); CDP-diacylglycerol--glycerol-3-phosphate 3-phosphatidyltransferase (PGS1, YCL004W, P25578); Phosphatidate cytidylyltransferase (CDS1, YBR029C, P38221); Cardiolipin synthase (CRD1, YDL142C, Q07560); Lipase 5 (TGL5, YOR081C, Q12043); Lipase 4 (TGL4, YKR089C, P36165); Phosphatidylglycerophosphatase GEP4, mitochondrial (GEP4, YHR100C, P38812); Taz1p (N1NWI7); Cld1p (N1P9W4); Mitochondrial distribution and morphology protein 35 (MDM35, YKL053C-A, O60200); Mitochondrial distribution and morphology protein 10 (MDM10, YAL010C, P18409); Maintenance of mitochondrial morphology protein 1 (MMM1, YLL006W, P41800); Mitochondrial distribution and morphology protein 34 (MDM34, YGL219C, P53083); Phosphatidate cytidylyltransferase, mitochondrial (TAM41, YGR046W, P53230); Protein UPS1, mitochondrial (UPS1, YLR193C, Q05776); Lysophosphatidic acid:oleoyl-CoA acyltransferase 1 (LOA1, YPR139C, Q06508); Mitochondrial distribution and morphology protein 12 (MDM12, YOL009C, Q92328)

Metabolites:
Coenzyme A; Glycerol 3-phosphate; Pyrophosphate; LPA(16:0/0:0); Cytidine triphosphate; Palmityl-CoA; Dihydroxyacetone phosphate; Cytidine monophosphate; NADPH; NADP; hexadec-2-enoyl-CoA; palmitoyl-CoA; hydron; water; phosphate; PA(16:0/16:1(9Z)); CL(12:0/14:1(11Z)/18:1(11Z)/26:1(9Z)); 1-MLCL(0:0/16:0/16:0/16:0); 2-MLCL(16:0/16:0/16:0/0:0); CDP-DG(12:0/14:1(11Z)); CDP-DG(18:1(11Z)/26:1(9Z)); PA(12:0/14:1(11Z)); PGP(16:0/16:0); PG(16:0/16:0); Glycerone phosphate